Lactobacillus reuteri strain UBA625 (Tjmoutinho/Lactobacillus): Fatty acid biosynthesis
Organism: Limosilactobacillus reuteri
18 reactions and 4 genes.
The model file names no subsystems; reactions are grouped by the subsystem or pathway that their identifiers have in BiGG, VMH, KEGG or MetaCyc, so a group may be only a fragment of its pathway.

1. Dodecanoyl-[acyl-carrier protein]:malonyl-CoA C-acyltransferase(decarboxylating, oxoacyl- and enoyl-reducing), EC 1.3.1.9, 2.3.1.86
   NADH + 2 H+ + (2E)-Dodecenoyl-[acp] => NAD + Dodecanoyl-ACP  (cytosol)
   Genes: 1598_._348_._peg_._1007

2. dodecanoyl-[acyl-carrier-protein]:malonyl-[acyl-carrier-protein] C-acyltransferase (decarboxylating), EC 2.3.1.179, 2.3.1.180, 2.3.1.41
   Dodecanoyl-ACP + Malonyl-acyl-carrierprotein- => CO2 + 3-oxotetradecanoyl-acp + ACP  (cytosol)
   Genes: 1598_._348_._peg_._1013 and 1598_._348_._peg_._1017

3. [Acyl-carrier-protein] acetyltransferase
   CoA + H+ + hexadecanoyl-acp <=> Palmitoyl-CoA + ACP  (cytosol)
   Genes: 1598_._348_._peg_._1015

4. Malonyl-CoA:[acyl-carrier-protein] S-malonyltransferase, EC 2.3.1.39, 2.3.1.85, 2.3.1.86
   H+ + Malonyl-CoA + ACP <=> CoA + Malonyl-acyl-carrierprotein-  (cytosol)
   Genes: 1598_._348_._peg_._1015

5. butyryl-[acyl-carrier protein]:malonyl-[acyl-carrier-protein] C-acyltransferase (decarboxylating), EC 2.3.1.179, 2.3.1.180, 2.3.1.41
   Butyryl-ACP + Malonyl-acyl-carrierprotein- => CO2 + 3-Oxohexanoyl-[acp] + ACP  (cytosol)
   Genes: 1598_._348_._peg_._1013 and 1598_._348_._peg_._1017

6. acetyl-CoA:[acyl-carrier-protein] S-acetyltransferase, EC 2.3.1.179, 2.3.1.180, 2.3.1.38
   Acetyl-CoA + ACP <=> CoA + Acetyl-ACP  (cytosol)
   Genes: 1598_._348_._peg_._1013 and 1598_._348_._peg_._1017

7. Acyl-[acyl-carrier-protein]:malonyl-[acyl-carrier-protein] C-acyltransferase (decarboxylating), EC 2.3.1.179, 2.3.1.180, 2.3.1.41
   Malonyl-acyl-carrierprotein- + Acetyl-ACP => CO2 + Acetoacetyl-ACP + ACP  (cytosol)
   Genes: 1598_._348_._peg_._1013 and 1598_._348_._peg_._1017

8. hexanoyl-[acyl-carrier protein]:malonyl-[acyl-carrier-protein] C-acyltransferase (decarboxylating), EC 2.3.1.179, 2.3.1.180, 2.3.1.41
   H+ + Hexanoyl-ACP + Malonyl-acyl-carrierprotein- => CO2 + 3-oxooctanoyl-acp + ACP  (cytosol)
   Genes: 1598_._348_._peg_._1013 and 1598_._348_._peg_._1017

9. Decanoyl-[acyl-carrier protein]:malonyl-[acyl-carrier-protein] C-acyltransferase (decarboxylating), EC 2.3.1.179, 2.3.1.180, 2.3.1.41
   Decanoyl-ACP + Malonyl-acyl-carrierprotein- => CO2 + 3-oxododecanoyl-acp + ACP  (cytosol)
   Genes: 1598_._348_._peg_._1013 and 1598_._348_._peg_._1017

10. Tetradecanoyl-[acyl-carrier protein]:malonyl-[acyl-carrier-protein] C-acyltransferase (decarboxylating), EC 2.3.1.179, 2.3.1.180, 2.3.1.41
   Myristoyl-ACP + Malonyl-acyl-carrierprotein- => CO2 + 3-oxohexadecanoyl-acp + ACP  (cytosol)
   Genes: 1598_._348_._peg_._1013 and 1598_._348_._peg_._1017

11. Octanoyl-[acyl-carrier protein]:malonyl-[acyl-carrier-protein] C-acyltransferase (decarboxylating), EC 2.3.1.179, 2.3.1.180, 2.3.1.41
   Octanoyl-ACP + Malonyl-acyl-carrierprotein- => CO2 + 3-oxodecanoyl-acp + ACP  (cytosol)
   Genes: 1598_._348_._peg_._1013 and 1598_._348_._peg_._1017

12. Decanoyl-[acyl-carrier protein]:malonyl-CoA C-acyltransferase(decarboxylating, oxoacyl- and enoyl-reducing), EC 1.3.1.9, 2.3.1.86
   NADH + 2 H+ + (2E)-Decenoyl-[acp] => NAD + Decanoyl-ACP  (cytosol)
   Genes: 1598_._348_._peg_._1007

13. Butyryl-[acyl-carrier protein]:malonyl-CoA C-acyltransferase(decarboxylating, oxoacyl- and enoyl-reducing), EC 1.3.1.9, 2.3.1.86
   NADH + 2 H+ + But-2-enoyl-[acyl-carrier protein] => NAD + Butyryl-ACP  (cytosol)
   Genes: 1598_._348_._peg_._1007

14. rxn07579, EC 1.3.1.-, 1.3.1.9
   NADH + H+ + (2E)-Octadecenoyl-[acp] <=> NAD + Stearoyl-[acyl-carrier protein]  (cytosol)
   Genes: 1598_._348_._peg_._1007

15. Octanoyl-[acyl-carrier protein]:malonyl-CoA C-acyltransferase(decarboxylating, oxoacyl- and enoyl-reducing), EC 1.3.1.9, 2.3.1.86
   NADH + H+ + (2E)-Octenoyl-[acp] => NAD + Octanoyl-ACP  (cytosol)
   Genes: 1598_._348_._peg_._1007

16. Hexadecanoyl-[acyl-carrier protein]:malonyl-CoA C-acyltransferase(decarboxylating, oxoacyl- and enoyl-reducing), EC 1.3.1.9, 2.3.1.86
   NADH + H+ + (2E)-Hexadecenoyl-[acp] => NAD + hexadecanoyl-acp  (cytosol)
   Genes: 1598_._348_._peg_._1007

17. Tetradecanoyl-[acyl-carrier protein]:malonyl-CoA C-acyltransferase(decarboxylating, oxoacyl- and enoyl-reducing), EC 1.3.1.9, 2.3.1.86
   NADH + 2 H+ + (2E)-Tetradecenoyl-[acp] => NAD + Myristoyl-ACP  (cytosol)
   Genes: 1598_._348_._peg_._1007

18. Hexanoyl-[acyl-carrier protein]:malonyl-CoA C-acyltransferase(decarboxylating, oxoacyl- and enoyl-reducing), EC 1.3.1.9, 2.3.1.86
   NADH + H+ + (2E)-Hexenoyl-[acp] => NAD + Hexanoyl-ACP  (cytosol)
   Genes: 1598_._348_._peg_._1007

Genes: 1598_._348_._peg_._1013, 1598_._348_._peg_._1017, 1598_._348_._peg_._1007, 1598_._348_._peg_._1015